One subsystem of filtered-Reactions.tbl (DriesClose/Validation-PaRMMoSaHN), a genome-scale metabolic model of an organism or community that the file does not name: 5 reactions and 8 genes.

- Phosphate + Acetyl-CoA <=> CoA + Acetylphosphate in the cytosol. acetyl-CoA:phosphate acetyltransferase (EC 2.3.1.8), encoded by HFBJIN_06550.
- ATP + Acetate <=> ADP + Acetylphosphate in the cytosol. ATP:acetate phosphotransferase (EC 2.7.2.1), encoded by HFBJIN_06555.
- 2 Acetyl-CoA <=> CoA + Acetoacetyl-CoA in the cytosol. Acetyl-CoA:acetyl-CoA C-acetyltransferase (EC 2.3.1.16, 2.3.1.9), encoded by HFBJIN_02335 or HFBJIN_18645.
- 2 NADH + Crotonyl-CoA + 2 Oxidizedferredoxin => 2 NAD + Butyryl-CoA + 2 Reducedferredoxin in the cytosol. Butyryl-CoA dehydrogenase (Etf complex) (EC 1.3.1.109), encoded by HFBJIN_01670 or HFBJIN_01735 or HFBJIN_10570 or HFBJIN_14935.
- Acetyl-CoA + Butyryl-CoA <=> CoA + 3-Oxohexanoyl-CoA in the cytosol. butanoyl-CoA:acetyl-CoA C-butanoyltransferase (EC 2.3.1.9, 2.3.1.16), encoded by HFBJIN_02335 or HFBJIN_18645.

Subsystem: L-lysine fermentation to acetate and butanoate